Gut microbiome atlas model msp_1093: Primary bile acid biosynthesis
Organism: [Clostridium] sp. 27 14 (metagenomic species pangenome msp_1093)
4 reactions.
The model file names no subsystems; reactions are grouped by the subsystem or pathway that their identifiers have in BiGG, VMH, KEGG or MetaCyc, so a group may be only a fragment of its pathway.

- H2O + Taurocholate <=> Taurine + Cholate in the cytosol. Taurocholate amidohydrolase (EC 3.5.1.24), no gene assigned.
- H2O + Taurochenodeoxycholate <=> Taurine + Chenodiol in the cytosol. chenodeoxycholoyltaurine amidohydrolase (EC 3.5.1.24, 3.5.1.74), no gene assigned.
- H2O + Glycochenodeoxycholate <=> Glycine + Chenodiol in the cytosol. Glycochenodeoxycholate amidohydrolase (EC 3.5.1.24), no gene assigned.
- H2O + Glycocholate <=> Glycine + Cholate in the cytosol. Glycocholate amidohydrolase (EC 3.5.1.24), no gene assigned.